A KEGG organism pathway
Organism: Salmonella enterica subsp. enterica serovar Agona 24249 (Prokaryotes > Bacteria > Enterobacteria > Salmonella)
The steps and any description are KEGG's general ones. This genome's genes are matched to them by orthology.

[Reactions]
  Propenoyl-CoA <=> 3-Hydroxypropionyl-CoA. 3-Hydroxypropionyl-CoA <=> Propenoyl-CoA + H2O (R03045, EC 4.2.1.17). Catalysed by 3-hydroxyacyl-CoA dehydrogenase / enoyl-CoA hydratase / 3-hydroxybutyryl-CoA epimerase: Q786_11790; 3-hydroxyacyl-CoA dehydrogenase / enoyl-CoA hydratase / 3-hydroxybutyryl-CoA epimerase / enoyl-CoA isomerase: Q786_19525.
  3-Oxopropanoate => Acetyl-CoA. 3-Oxopropanoate + CoA + NAD+ <=> Acetyl-CoA + CO2 + NADH + H+ (R00705, EC 1.2.1.18, 1.2.1.27). Catalysed by malonate-semialdehyde dehydrogenase (acetylating) / methylmalonate-semialdehyde dehydrogenase: Q786_21790.
  3-Oxopropanoate => Acetyl-CoA. 3-Oxopropanoate + CoA + NADP+ <=> Acetyl-CoA + CO2 + NADPH + H+ (R00706, EC 1.2.1.18). Catalysed by malonate-semialdehyde dehydrogenase (acetylating) / methylmalonate-semialdehyde dehydrogenase: Q786_21790.
  beta-Alanine <=> 3-Oxopropanoate. beta-Alanine + 2-Oxoglutarate <=> 3-Oxopropanoate + L-Glutamate (R00908, EC 2.6.1.19). Catalysed by 4-aminobutyrate aminotransferase / (S)-3-amino-2-methylpropionate transaminase / 5-aminovalerate transaminase: Q786_13410.
  beta-Alanine => Pantothenate. ATP + (R)-Pantoate + beta-Alanine <=> AMP + Diphosphate + Pantothenate (R02473, EC 6.3.2.1). Catalysed by pantoate--beta-alanine ligase: panC (Q786_00955).
  L-Aspartate => beta-Alanine. L-Aspartate <=> beta-Alanine + CO2 (R00489, EC 4.1.1.11). Catalysed by aspartate 1-decarboxylase: Q786_00950.
  5,6-Dihydrouracil <=> Uracil. 5,6-Dihydrouracil + NAD+ <=> Uracil + NADH + H+ (R00977, EC 1.3.1.1). Catalysed by dihydropyrimidine dehydrogenase (NAD+) subunit PreT: Q786_10850; dihydropyrimidine dehydrogenase (NAD+) subunit PreA: Q786_10855.
  4-Aminobutyraldehyde => 4-Aminobutanoate. 4-Aminobutyraldehyde + NAD+ + H2O <=> 4-Aminobutanoate + NADH + H+ (R02549, EC 1.2.1.19). Catalysed by aminobutyraldehyde dehydrogenase: Q786_07235.

This pathway is beta-Alanine metabolism - Salmonella enterica subsp. enterica serovar Agona 24249.
KEGG pathway sens00410
Class: Metabolism > Metabolism of other amino acids
